SRR9205642.asm1 (Gibbons-Lab/2021_microbiome_course_data): Lipids
Organism: an organism or community that the file does not name
5 reactions and 6 genes.
The model file names no subsystems; reactions are grouped by the subsystem or pathway that their identifiers have in BiGG, VMH, KEGG or MetaCyc, so a group may be only a fragment of its pathway.

1. Acetyl CoA C acyltransferase  decanoyl CoA (ACACT5r_1), EC 2.3.1.16
   Acetyl-CoA + Decanoyl CoA ⇌ 3-Oxododecanoyl-CoA + CoA  (cytosol)

2. Acyl CoA dehydrogenase  2 methylbutnoyl CoA (ACOAD20), EC 1.3.99.2
   2 2-Methylbutanoyl-CoA + O2 → 2 Trans-2-Methylbut-2-enoyl-CoA + 2 H2O  (cytosol)
   Genes: k141_44_28

3. Acyl CoA dehydrogenase  decanoyl CoA (ACOAD4_1), EC 1.3.99.3
   Decanoyl CoA + NAD+ ⇌ Trans-Dec-2-enoyl-CoA + H+ + NADH  (cytosol)
   Genes: k141_44_28

4. Acyl-CoA dehydrogenase (hexadecanoyl-CoA) (ACOAD7)
   NAD+ + Palmitoyl-CoA (n-C16:0CoA) ⇌ H+ + Trans-Hexadec-2-enoyl-CoA + NADH  (cytosol)
   Genes: k141_44_28

5. B-ketoacyl synthetase (n-C14:0) (KAS2), EC 2.3.1.41
   Acetyl-CoA + 17 H+ + 6 Malonyl CoA + 12 NADPH → 6 CO2 + 7 CoA + 5 H2O + 12 NADP+ + Tetradecanoate (n-C14:0)  (cytosol)
   Genes: (k141_29_57 and k141_32_4 and k141_37_607 and k141_45_26) or (k141_17_605 and k141_29_57 and k141_32_4 and k141_37_607 and k141_45_26)